AGORA2 Salmonella enterica subsp enterica serovar Typhimurium str UK 1: Squalene and cholesterol synthesis
Organism: Salmonella enterica subsp enterica serovar Typhimurium str UK 1
4 reactions and 7 genes.

1. Diphosphomevalonate Decarboxylase, Cytosol (DPMVDc)
   (R)-5-Diphosphomevalonate + ATP → ADP + CO2 + Isopentenyl diphosphate + phosphate  (cytosol)
   Genes: WP_000137623.1

2. Isopentenyl-Diphosphate D-Isomerase (IPDDI), EC 5.3.3.2
   Isopentenyl diphosphate ⇌ Dimethylallyl diphosphate  (cytosol)
   Genes: WP_000133994.1 or STMUK_RS15345

3. (2E,6E)-farnesyl-diphosphate diphosphate-lyase(alpha-farnesene-forming) (FDPDPL)
   Farnesyl diphosphate ⇌ alpha-Farnesene + Diphosphate  (cytosol)
   Genes: WP_000918456.1 or STMUK_RS12240

4. Mevalonate Kinase (ATP) Cytosol (MEVK1c)
   ATP + (R)-mevalonate → (R)-5-phosphonatomevalonate(3-) + ADP + H+  (cytosol)
   Genes: STMUK_RS20495 or WP_001219277.1

Genes: WP_000137623.1, WP_000918456.1, STMUK_RS12240, WP_000133994.1, STMUK_RS15345, STMUK_RS20495, WP_001219277.1